One subsystem of Path2Models BMID000000141801, a genome-scale metabolic model of Bordetella avium (strain 197N): 6 reactions and 12 genes.
The model assigns no subsystems; reactions are grouped by the KEGG pathway of their KEGG reaction, so a group may be only a fragment of its pathway. Arrows are two-way because the pipeline did not curate directions.

- H2O + 1D-myo-inositol 3-phosphate(2-) <-> myo-inositol + phosphate in the intracellular. 1D-myo-Inositol 3-phosphate phosphohydrolase (EC 3.1.3.25), encoded by BAV2568 or BAV2857.
- H(+) + dTDP-4-dehydro-6-deoxy-L-mannose(2-) + NADPH <-> NADP(+) + dTDP-6-deoxy-beta-L-mannose in the intracellular. dTDP-6-deoxy-L-talose:NADP+ 4-oxidoreductase (EC 1.1.1.133, 1.1.1.134), encoded by BAV0123 or MetaCyc_GCKI_127_MONOMER.
- dTDP-4-dehydro-6-deoxy-L-mannose(2-) <-> dTDP-4-dehydro-6-deoxy-alpha-D-glucose in the intracellular. dTDP-4-dehydro-6-deoxy-D-glucose 3,5-epimerase (EC 5.1.3.13), encoded by BAV0124 or MetaCyc_GCKI_128_MONOMER.
- H2O + dTDP-4-dehydro-6-deoxy-alpha-D-glucose <-> dTDP-alpha-D-glucose in the intracellular. dTDPglucose 4,6-hydro-lyase (EC 4.2.1.46), encoded by BAV1243 or BAV1250 or MetaCyc_GCKI_1264_MONOMER.
- H(+) + diphosphate(3-) + dTDP-alpha-D-glucose <-> H(+) + dTTP(3-) + alpha-D-glucose 1-phosphate(2-) in the intracellular. dTTP:alpha-D-glucose-1-phosphate thymidylyltransferase (EC 2.7.7.24, 2.7.7.33), encoded by BAV1244 or MetaCyc_GCKI_1265_MONOMER.
- beta-D-glucose 6-phosphate(2-) <-> alpha-D-glucose 1-phosphate(2-) in the intracellular. alpha-D-Glucose 1-phosphate 1,6-phosphomutase (EC 5.4.2.2, 5.4.2.5), encoded by BAV0520.

Subsystem: Streptomycin biosynthesis